SRR9221948.asm1 (Gibbons-Lab/2021_microbiome_course_data): genome-scale metabolic model of an organism or community that the file does not name
File SRR9221948.asm1.xml.gz in the GitHub repository Gibbons-Lab/2021_microbiome_course_data.
Description: This model was built with CarveMe version 1.5.1

The model has 2591 reactions, 1596 metabolites and 746 genes. Metabolites by compartment: cytosol 1071, extracellular space 264, periplasm 261.
The model file names no subsystems; reactions are grouped by the subsystem or pathway that their identifiers have in BiGG, VMH, KEGG or MetaCyc, so a group may be only a fragment of its pathway.

Subsystems (reactions, genes):
- Exchange and demand reactions: 258, 0
- Transport, Inner Membrane: 200, 86
- Transport: 152, 94
- Alternate Carbon Metabolism: 133, 114
- Cofactor and Prosthetic Group Biosynthesis: 124, 106
- Nucleotide Salvage Pathway: 111, 60
- Glycerophospholipid metabolism: 103, 12
- Transport, Outer Membrane Porin: 89, 7
- PHAs Metabolism: 73, 3
- Inorganic Ion Transport and Metabolism: 61, 50
- Transport, extracellular: 51, 31
- Transport, Outer Membrane: 45, 8
- Reactions with no subsystem: 45, 32
- Fatty Acid Metabolism: 45, 13
- Cell Envelope Biosynthesis: 44, 28
- Arginine and proline metabolism: 41, 27
- Amino Acid Metabolism: 34, 23
- Oxidative Phosphorylation: 31, 33
- Cholesterol degradation: 29, 1
- Methionine Metabolism: 29, 21
- Glycolysis / Gluconeogenesis: 29, 48
- Murein Recycling: 28, 15
- Membrane Lipid Metabolism: 28, 13
- Purine and Pyrimidine Biosynthesis: 27, 31
- Nucleotide Metabolism: 26, 12
- Pyruvate metabolism: 23, 29
- Cofactor and Prosthetic Group Metabolism: 22, 27
- Tyrosine, Tryptophan, and Phenylalanine Metabolism: 21, 27
- Valine, leucine, and isoleucine metabolism: 20, 21
- Pyrimidine metabolism: 20, 6
- Amino acids and related molecules: 19, 14
- Histidine metabolism: 19, 16
- Folate Metabolism: 18, 20
- Butanoate metabolism: 17, 16
- Cysteine Metabolism: 16, 25
- Citric Acid Cycle: 16, 20
- Transport, solvent extrusion: 16, 8
- Threonine and Lysine Metabolism: 16, 22
- Nitrogen metabolism: 14, 10
- Starch and sucrose metabolism: 14, 8
- Pentose phosphate pathway: 14, 15
- Purine metabolism: 12, 8
- Carbohydrates and related molecules: 11, 7
- Iron uptake and metabolism: 11, 8
- Xenobiotic tolerance: 11, 4
- Glycine and Serine Metabolism: 11, 19
- Murein Biosynthesis: 11, 7
- ATP-driven transport: 10, 6
- Alanine and Aspartate Metabolism: 9, 15
- Lipid Metabolism: 8, 6
- Fructose and mannose metabolism: 8, 9
- Carbohydrate Metabolism: 8, 5
- Glycine, serine and threonine metabolism: 8, 10
- Valine, leucine and isoleucine degradation: 8, 9
- Glutamate metabolism: 8, 15
- Metabolite Repair: 8, 2
- Central Metabolism: 7, 10
- Transport, ABC system: 7, 7
- Alternate Carbon, Levulinate Metabolism: 7, 2
- Methylglyoxal Metabolism: 7, 11
- Secondary transporters: 7, 7
- Energy Production and Conversion: 7, 6
- Nucleotides: 7, 7
- Sterol Biosynthesis: 7, 2
- Fatty acid activation: 7, 8
- Mannan Metabolism: 7, 1
- Lysine biosynthesis: 6, 4
- Fatty Acid Degradation: 6, 9
- Lipids: 6, 7
- Selenoamino acid metabolism: 6, 6
- Vitamins and Cofactor Biosynthesis: 6, 3
- Aromatic Compound degradation: 6, 5
- Alternate Carbon and Nitrogen source, Amines and Polyamines Metabolism: 6, 2
- Folate biosynthesis: 6, 3
- NAD Metabolism: 6, 6
- Polyprenyl Metabolism: 6, 3
- TCA cycle: 5, 9
- Stickland Reaction: 5, 3
- Redox Metabolism: 5, 7
- Lysine metabolism: 5, 3
- Transport of unknown mechanism: 5, 0
- Pyrimidine catabolism: 5, 4
- Galactose metabolism: 5, 4
- Energy Metabolism: 5, 8
- Anaplerotic Reactions: 5, 5
- Propanoate metabolism: 4, 6
- Sulfur metabolism: 4, 3
- Alginate biosynthesis: 4, 2
- Heavy Metal Tolerance: 4, 3
- Membrane bioenergetics: 4, 5
- Fatty acid synthesis: 4, 7
- Xylan Metabolism: 4, 2
- Amino acid metabolism: Valine, Leucine and Isoleucine biosynthesis: 3, 3
- Riboflavin metabolism: 3, 4
- Glycerolipid metabolism: 3, 8
- Glyoxylate and dicarboxylate metabolism: 3, 5
- Terpenoid backbone biosynthesis: 3, 3
- Glyoxylate Metabolism: 3, 3
- Inositol phosphate metabolism: 3, 2
- Glycolysis: 2, 1
- Pantothenate and CoA biosynthesis: 2, 2
- Ubiquinone and other terpenoid-quinone biosynthesis: 2, 1
- aminophosphonate metabolism: 2, 3
- Phosphonate and phosphinate metabolism: 2, 2
- Thiamine metabolism: 2, 2
- Coenzymes and prosthetic groups: 2, 2
- Purine metabolism (De novo): 2, 2
- Arabinogalactan biosynthesis: 2, 1
- Tryptophan metabolism: 2, 5
- Phenylalanine, tyrosine and tryptophan biosynthesis: 2, 3
- beta-Alanine metabolism: 2, 4
- Nicotinate and nicotinamide metabolism: 2, 2
- ROS Detoxification: 2, 3
- Other Amino Acid Metabolism: 2, 2
- One carbon pool by folate: 2, 3
- Oxidoreduction of electron transfer metabolites: 2, 4
- Cholesterol metabolism: 2, 3
- Glucan Metabolism: 2, 2
- Nitrite metabolism: 2, 2
- Respiratory chain: 2, 4
- Cell Wall/Membrane/Envelope Metabolism: 2, 2
- Biomass and maintenance functions: 2, 2
- Vitamin B6 metabolism: 2, 1
- Gluconeogenesis: 2, 2
- Inorganic polyphosphates metabolism: 2, 1
- Nucleotides and nucleic acids: 2, 1
- Aminosugar metabolism: 2, 6
- Alternate Carbon: 1, 1
- Urea cycle and metabolism of amino groups: 1, 2
- Cofactor and Prosthetic Group Biosynthesis, Thiamine Metabolism: 1, 0
- PHB byosynthesis: 1, 1
- Alternate Carbon, Butanediol Metabolism: 1, 2
- Vitamins & Cofactor Biosynthesis: 1, 1
- Amino acid metabolism: Cysteine and Methionine metabolism: 1, 1
- IMP Biosynthesis: 1, 1
- Ubiquinone Biosynthesis: 1, 1
- Pentose and glucuronate interconversions: 1, 1
- Urea cycle/amino group metabolism: 1, 1
- ARG transport: 1, 1
- Alanine, aspartate and glutamate metabolism: 1, 1
- arsenate detoxification II: 1, 1
- Cell Envelope Biosynthesis, Cellulose Metabolism: 1, 1
- Other function: 1, 1
- Alternate Carbon and Nitrogen source, Ectoine Metabolism: 1, 0
- Pyrimidine Biosynthesis: 1, 1
- Alternate Carbon, Ascorbate and Aldarate Metabolism: 1, 0
- Methionine Salvage: 1, 0
- Methane metabolism: 1, 4
- Phosphate and sulfur: 1, 0
- Lysine degradation: 1, 0
- Vitamin B12 and protoheme metabolism: 1, 1
- Putative Transporters: 1, 1
- Photorespiration/Glyoxylate Degredation: 1, 1
- Calvin cycle/Pentose phosphate pathway: 1, 1
- Glutathione metabolism: 1, 1
- Hydrogen production: 1, 3
- Phenylacetyl-CoA pathway: 1, 1
- Teichoic acid biosynthesis: 1, 1
- Sulfite metabolism: 1, 0
- Aromatic Compounds Degradation, Toluene Pathway: 1, 0
- Citrate cycle (TCA cycle): 1, 1
- Fatty acid elongation: 1, 5
- Laminarine Metabolism: 1, 2
- Membrane Metabolism: 1, 2
- Cofactor and Prosthetic Group Biosynthesis, Terpenoid backbone biosynthesis: 1, 1
- Cofactor biosynthesis: Folate biosynthesis: 1, 1
- Other: 1, 0
- Porphyrin and chlorophyll metabolism: 1, 1
- Phenylalanine metabolism: 1, 0
- CoA Biosynthesis: 1, 1
- Translation: 1, 2
- Raffinose Metabolism: 1, 1
- Glycogen and sucrose metabolism: 1, 1
- FUM transport: 1, 1
- Channel-type facilitator: 1, 4

Biomass reaction Biomass reaction: 0.000223 10-Formyltetrahydrofolate + 0.513689 L-Alanine + 0.000223 S-Adenosyl-L-methionine + 0.295792 L-Arginine + 0.241055 L-Asparagine + 0.241055 L-Aspartate + 54.1248 ATP + 0.005205 Calcium + 0.005205 Chloride + 0.000576 Coenzyme A + 0.0001 Co2+ + 0.133508 CTP + 0.000709 Copper + 0.09158 L-Cysteine + 0.026166 DATP + 0.027017 DCTP + 0.027017 DGTP + 0.026166 DTTP + 0.000223 Flavin adenine dinucleotide oxidized + 0.006715 Fe2+ + 0.007808 Iron (Fe3+) + 0.26316 L-Glutamine + 0.26316 L-Glutamate + 0.612638 Glycine + 0.215096 GTP + 48.6015 H2O + 0.094738 L-Histidine + 0.290529 L-Isoleucine + 0.195193 Potassium + 0.450531 L-Leucine + 0.343161 L-Lysine + 0.153686 L-Methionine + 0.008675 Magnesium + 0.000223 5,10-Methylenetetrahydrofolate + 0.000691 Manganese + 0.0001 Menaquinol 8 + 0.001831 Nicotinamide adenine dinucleotide + 0.000447 Nicotinamide adenine dinucleotide phosphate + 0.185265 L-Phenylalanine + 0.221055 L-Proline + 0.000223 Pyridoxal 5'-phosphate + 0.000223 Riboflavin C17H20N4O6 + 0.215792 L-Serine + 0.004338 Sulfate + 0.000223 5,6,7,8-Tetrahydrofolate + 0.000223 Thiamine diphosphate + 0.253687 L-Threonine + 0.056843 L-Tryptophan + 0.137896 L-Tyrosine + 0.1 Undecaprenyl-diphospho-N-acetylmuramoyl-(N-acetylglucosamine)-L-ala-D-glu-meso-2,6-diaminopimeloyl-D-ala-D-ala + 0.144104 UTP + 0.423162 L-Valine + 0.000341 Zinc => 53.95 ADP + 53.95 H+ + 53.9457 Phosphate + 0.773903 Diphosphate